# Cardiolipin Biosynthesis CL(i-12:0/a-21:0/i-12:0/18:2(9Z,11Z))[rac] (SMP0424142)

Organism: Mus musculus
Category: Metabolite Pathway / Metabolic

## Description
Cardiolipin (CL) is an important component of the inner mitochondrial membrane where it constitutes about 20% of the total lipid composition. It is essential for the optimal function of numerous enzymes that are involved in mitochondrial energy metabolism (Wikipedia). Cardiolipin biosynthesis occurs mainly in the mitochondria, but there also exists an alternative synthesis route for CDP-diacylglycerol that takes place in the endoplasmic reticulum. This second route may supplement this pathway. All membrane-localized enzymes are coloured dark green in the image. First, dihydroxyacetone phosphate (or glycerone phosphate) from glycolysis is used by the cytosolic enzyme glycerol-3-phosphate dehydrogenase [NAD(+)] to synthesize sn-glycerol 3-phosphate. Second, the mitochondrial outer membrane enzyme glycerol-3-phosphate acyltransferase esterifies an acyl-group to the sn-1 position of sn-glycerol 3-phosphate to form 1-acyl-sn-glycerol 3-phosphate (lysophosphatidic acid or LPA). Third, the enzyme 1-acyl-sn-glycerol-3-phosphate acyltransferase converts LPA into phosphatidic acid (PA or 1,2-diacyl-sn-glycerol 3-phosphate) by esterifying an acyl-group to the sn-2 position of the glycerol backbone. PA is then transferred to the inner mitochondrial membrane to continue cardiolipin synthesis. Fourth, magnesium-dependent phosphatidate cytidylyltransferase catalyzes the conversion of PA into CDP-diacylglycerol. Fifth, CDP-diacylglycerol--glycerol-3-phosphate 3-phosphatidyltransferase synthesizes phosphatidylglycerophosphate (PGP). Sixth, phosphatidylglycerophosphatase and protein-tyrosine phosphatase dephosphorylates PGP to form phosphatidylglycerol (PG). Last, cardiolipin synthase catalyzes the synthesis of cardiolipin by transferring a phosphatidyl group from a second CDP-diacylglycerol to PG. It requires a divalent metal cation cofactor.

## Reactions among these elements
1. Dihydroxyacetone phosphate + NADH => Glycerol 3-phosphate + NAD; catalyst: Glycerol-3-phosphate dehydrogenase [NAD(+)], cytoplasmic (Gpd1)
2. Isododecanoyl-CoA + Glycerol 3-phosphate => Coenzyme A + LysoPA(i-12:0/0:0); catalyst: Glycerol-3-phosphate acyltransferase
3. LysoPA(i-12:0/0:0) + Anteisoheneicosanoyl-CoA => PA(i-12:0/a-21:0) + Coenzyme A; catalyst: 1-Acyl-sn-glycerol-3-phosphate acyltransferase epsilon
4. Cytidine triphosphate + PA(i-12:0/a-21:0) => Pyrophosphate + CDP-DG(i-12:0/a-21:0); catalyst: Phosphatidate cytidylyltransferase 2
5. CDP-DG(i-12:0/a-21:0) + Glycerol 3-phosphate => PGP(i-12:0/a-21:0) + Cytidine monophosphate; catalyst: CDP-diacylglycerol--glycerol-3-phosphate 3-phosphatidyltransferase, mitochondrial

## Proteins
Glycerol-3-phosphate dehydrogenase [NAD(+)], cytoplasmic (Gpd1, P13707); Glycerol-3-phosphate dehydrogenase [NAD(+)], cytoplasmic (Gpd1, Q5DTS5); 1-Acyl-sn-glycerol-3-phosphate acyltransferase epsilon (Agpat5, Q9D1E8); 1-acyl-sn-glycerol-3-phosphate acyltransferase epsilon (Agpat5, Q8CGN6); Phosphatidate cytidylyltransferase 2 (Cds2, Q99L43); Phosphatidate cytidylyltransferase 2 (Cds2, Q6NSU1); CDP-diacylglycerol--glycerol-3-phosphate 3-phosphatidyltransferase, mitochondrial (Pgs1, Q8BHF7); CDP-diacylglycerol--glycerol-3-phosphate 3-phosphatidyltransferase, mitochondrial (Pgs1, Q8R4R7); Phosphatidylglycerophosphatase and protein-tyrosine phosphatase 1 (Ptpmt1, Q66GT5); Phosphatidylglycerophosphatase and protein-tyrosine phosphatase 1 (Ptpmt1, Q9D622); Glycerol-3-phosphate acyltransferase; Cardiolipin synthase

## Genes in the diagram
Gpam, Crls1

## Metabolites
Anteisoheneicosanoyl-CoA; CDP-DG(i-12:0/18:2(9Z,11Z)); CDP-DG(i-12:0/a-21:0); Coenzyme A; Cytidine monophosphate; Cytidine triphosphate; Dihydroxyacetone phosphate; Glycerol 3-phosphate; Hydrogen Ion; Isododecanoyl-CoA; LysoPA(i-12:0/0:0); NAD; NADH; PA(i-12:0/a-21:0); PG(16:0/16:0); PGP(i-12:0/a-21:0); Phosphate; Pyrophosphate; Water

## References
PMID 3027100, PMID 3755721, PMID 3015943, PMID 1721057, PMID 16682971, PMID 16141072